# Metabolic pathways - Litorilituus sediminis (part 7 of 8)
KEGG pathway lsd01100
Organism: Litorilituus sediminis (Prokaryotes > Bacteria > other Gammaproteobacteria > Litorilituus)
Projected from a reference pathway through KEGG orthologs, so not all of it need apply to this organism.
Only part of this genome's gene assignments is listed here.

Further reactions
Cob(I)yrinate a,c diamide <=> Adenosyl cobyrinate a,c diamide. Cob(I)yrinate a,c diamide + ATP <=> Adenosyl cobyrinate a,c diamide + Triphosphate (R05220, EC 2.5.1.17). Catalysed by cob(I)alamin adenosyltransferase: cobO.
1-(5'-Phosphoribosyl)-5-amino-4-imidazolecarboxamide <=> 5-Amino-4-imidazolecarboxyamide. 1-(5'-Phosphoribosyl)-5-amino-4-imidazolecarboxamide + Diphosphate <=> 5-Amino-4-imidazolecarboxyamide + 5-Phospho-alpha-D-ribose 1-diphosphate (R04378, EC 2.4.2.7). Catalysed by adenine phosphoribosyltransferase: EMK97_04340.
Hypoxanthine <=> Deoxyinosine. Deoxyinosine + Orthophosphate <=> Hypoxanthine + 2-Deoxy-D-ribose 1-phosphate (R02748, EC 2.4.2.1). Catalysed by purine-nucleoside phosphorylase: deoD.
IMP <=> Hypoxanthine. IMP + Diphosphate <=> Hypoxanthine + 5-Phospho-alpha-D-ribose 1-diphosphate (R01132, EC 2.4.2.8). Catalysed by hypoxanthine phosphoribosyltransferase: hpt.
Dimethylallyl diphosphate <=> tRNA containing 6-isopentenyladenosine. Dimethylallyl diphosphate + tRNA adenine <=> Diphosphate + tRNA containing 6-isopentenyladenosine (R01122, EC 2.5.1.75). Catalysed by tRNA dimethylallyltransferase: miaA (EMK97_12845), miaA (EMK97_18340).
3-Methyl-2-oxobutanoic acid <=> L-Valine. L-Valine + Pyruvate <=> 3-Methyl-2-oxobutanoic acid + L-Alanine (R01215, EC 2.6.1.66). Catalysed by alanine-synthesizing transaminase: EMK97_03575.
3-Methyl-2-oxobutanoic acid <=> L-Valine. L-Valine + H2O + NAD+ <=> 3-Methyl-2-oxobutanoic acid + Ammonia + NADH + H+ (R01434, EC 1.4.1.9). Catalysed by leucine dehydrogenase: EMK97_00915.
3-Methyl-2-oxobutanoic acid <=> [Dihydrolipoyllysine-residue (2-methylpropanoyl)transferase] S-(2-methylpropanoyl)dihydrolipoyllysine. 3-Methyl-2-oxobutanoic acid + Enzyme N6-(lipoyl)lysine <=> [Dihydrolipoyllysine-residue (2-methylpropanoyl)transferase] S-(2-methylpropanoyl)dihydrolipoyllysine + CO2 (R01701, EC 1.2.4.4). Catalysed by 2-oxoisovalerate dehydrogenase E1 component subunit alpha: EMK97_04985; 2-oxoisovalerate dehydrogenase E1 component subunit beta: EMK97_04980.
2-Oxobutanoate <=> 2-(alpha-Hydroxypropyl)thiamine diphosphate. 2-Oxobutanoate + Thiamin diphosphate <=> 2-(alpha-Hydroxypropyl)thiamine diphosphate + CO2 (R10996, EC 1.2.4.4). Catalysed by 2-oxoisovalerate dehydrogenase E1 component subunit alpha: EMK97_04985; 2-oxoisovalerate dehydrogenase E1 component subunit beta: EMK97_04980.
2-(alpha-Hydroxypropyl)thiamine diphosphate <=> Enzyme N6-(S-propyldihydrolipoyl)lysine. 2-(alpha-Hydroxypropyl)thiamine diphosphate + Enzyme N6-(lipoyl)lysine <=> Enzyme N6-(S-propyldihydrolipoyl)lysine + Thiamin diphosphate (R10997, EC 1.2.4.4). Catalysed by 2-oxoisovalerate dehydrogenase E1 component subunit alpha: EMK97_04985; 2-oxoisovalerate dehydrogenase E1 component subunit beta: EMK97_04980.
(S)-3-Methyl-2-oxopentanoic acid <=> L-Isoleucine. L-Isoleucine + NAD+ + H2O <=> (S)-3-Methyl-2-oxopentanoic acid + Ammonia + NADH + H+ (R02196, EC 1.4.1.9). Catalysed by leucine dehydrogenase: EMK97_00915.
(S)-3-Methyl-2-oxopentanoic acid <=> [Dihydrolipoyllysine-residue (2-methylpropanoyl)transferase] S-(2-methylbutanoyl)dihydrolipoyllysine. (S)-3-Methyl-2-oxopentanoic acid + Enzyme N6-(lipoyl)lysine <=> [Dihydrolipoyllysine-residue (2-methylpropanoyl)transferase] S-(2-methylbutanoyl)dihydrolipoyllysine + CO2 (R04225, EC 1.2.4.4). Catalysed by 2-oxoisovalerate dehydrogenase E1 component subunit alpha: EMK97_04985; 2-oxoisovalerate dehydrogenase E1 component subunit beta: EMK97_04980.
(S)-2-Methylbutanoyl-CoA <=> [Dihydrolipoyllysine-residue (2-methylpropanoyl)transferase] S-(2-methylbutanoyl)dihydrolipoyllysine. (S)-2-Methylbutanoyl-CoA + Enzyme N6-(dihydrolipoyl)lysine <=> CoA + [Dihydrolipoyllysine-residue (2-methylpropanoyl)transferase] S-(2-methylbutanoyl)dihydrolipoyllysine (R03174, EC 2.3.1.168). Catalysed by 2-oxoisovalerate dehydrogenase E2 component (dihydrolipoyl transacylase): EMK97_04975.
D-Fructose 1-phosphate <=> Glycerone phosphate. D-Fructose 1-phosphate <=> Glycerone phosphate + D-Glyceraldehyde (R02568, EC 4.1.2.13). Catalysed by fructose-bisphosphate aldolase, class II: EMK97_05750.
alpha-D-Glucose <=> beta-D-Glucose (R01602, EC 5.1.3.3). Catalysed by aldose 1-epimerase: EMK97_04665.
beta-D-Glucose <=> beta-D-Glucose 6-phosphate. ATP + beta-D-Glucose <=> ADP + beta-D-Glucose 6-phosphate (R01600, EC 2.7.1.2). Catalysed by glucokinase: EMK97_14525; glucokinase: EMK97_09470.
CTP <=> CMP. CTP + H2O <=> CMP + Diphosphate (R00515, EC 3.6.1.9). Catalysed by nucleoside triphosphate diphosphatase: EMK97_15905.
CMP <=> Cytosine. CMP + H2O <=> Cytosine + D-Ribose 5-phosphate (R00510, EC 3.2.2.10). Catalysed by pyrimidine/purine-5'-nucleotide nucleosidase: EMK97_18560.
CMP <=> Cytidine. CMP + H2O <=> Cytidine + Orthophosphate (R00511, EC 3.1.3.5). Catalysed by 5'/3'-nucleotidase: surE; 5'-nucleotidase / UDP-sugar diphosphatase: EMK97_17255.
Cytidine <=> Uridine. Cytidine + H2O <=> Uridine + Ammonia (R01878, EC 3.5.4.5). Catalysed by cytidine deaminase: EMK97_04310.
Uracil <=> Cytosine. Cytosine + H2O <=> Uracil + Ammonia (R00974, EC 3.5.4.1). Catalysed by cytosine/creatinine deaminase: EMK97_16850.
Cytidine <=> Cytosine. Cytidine + Orthophosphate <=> Cytosine + alpha-D-Ribose 1-phosphate (R02296, EC 2.4.2.2). Catalysed by purine/pyrimidine-nucleoside phosphorylase: EMK97_10410.
CMP <=> Cytidine. ATP + Cytidine <=> ADP + CMP (R00513, EC 2.7.1.48). Catalysed by uridine kinase: EMK97_04280.
CMP <=> Cytidine. UTP + Cytidine <=> UDP + CMP (R00516). Catalysed by uridine kinase: EMK97_04280.
CMP <=> Cytidine. GTP + Cytidine <=> GDP + CMP (R00517, EC 2.7.1.48). Catalysed by uridine kinase: EMK97_04280.
CMP <=> Cytidine. dATP + Cytidine <=> dADP + CMP (R01548). Catalysed by uridine kinase: EMK97_04280.
CMP <=> Cytidine. dGTP + Cytidine <=> dGDP + CMP (R02091). Catalysed by uridine kinase: EMK97_04280.
CMP <=> Cytidine. dCTP + Cytidine <=> dCDP + CMP (R02371). Catalysed by uridine kinase: EMK97_04280.
CMP <=> Cytidine. dUTP + Cytidine <=> dUDP + CMP (R02372). Catalysed by uridine kinase: EMK97_04280.
CDP <=> CMP. ATP + CMP <=> ADP + CDP (R00512, EC 2.7.4.25). Catalysed by CMP/dCMP kinase: EMK97_01890.
dCTP <=> dUTP. dCTP + H2O <=> dUTP + Ammonia (R02325, EC 3.5.4.13). Catalysed by dCTP deaminase: EMK97_02640.
dUDP <=> dUMP. ATP + dUMP <=> ADP + dUDP (R02098, EC 2.7.4.9). Catalysed by dTMP kinase: EMK97_01675.
dUTP <=> UTP. UTP + Formate <=> dUTP + CO2 + H2O (R11635, EC 1.1.98.6). Catalysed by ribonucleoside-triphosphate reductase (formate): nrdD.
CTP <=> dCTP. CTP + Formate <=> dCTP + CO2 + H2O (R11636, EC 1.1.98.6). Catalysed by ribonucleoside-triphosphate reductase (formate): nrdD.
L-Lysine <=> (3S)-3,6-Diaminohexanoate (R00461, EC 5.4.3.2). Catalysed by lysine 2,3-aminomutase: EMK97_18230.
Glutaconyl-1-CoA <=> Crotonoyl-CoA. Glutaconyl-1-CoA <=> Crotonoyl-CoA + CO2 (R03028, EC 1.3.8.6, 7.2.4.5). Catalysed by carboxybiotin decarboxylase: EMK97_06985.
L-Serine <=> Dehydroalanine. L-Serine <=> Dehydroalanine + H2O (R00590, EC 4.3.1.17). Catalysed by L-serine dehydratase: EMK97_18185.
L-Serine <=> 5,10-Methylenetetrahydromethanopterin. L-Serine + 5,6,7,8-Tetrahydromethanopterin <=> 5,10-Methylenetetrahydromethanopterin + Glycine + H2O (R09099, EC 2.1.2.1). Catalysed by glycine hydroxymethyltransferase: EMK97_07505.
Chitobiose <=> N-Acetyl-D-glucosamine. Chitobiose + H2O <=> 2 N-Acetyl-D-glucosamine (R00022, EC 3.2.1.52). Catalysed by beta-N-acetylhexosaminidase: EMK97_09505; hexosaminidase: EMK97_07145, EMK97_09475.
Uroporphyrinogen I <=> Coproporphyrinogen I. Uroporphyrinogen I <=> Coproporphyrinogen I + 4 CO2 (R04972, EC 4.1.1.37). Catalysed by uroporphyrinogen decarboxylase: EMK97_09245.
Heme <=> Heme O. Heme + H2O + trans,trans-Farnesyl diphosphate <=> Heme O + Diphosphate (R07411, EC 2.5.1.141). Catalysed by heme o synthase: EMK97_12240.
Heme O <=> Heme A. Heme O + H2O + 2 Acceptor <=> Heme A + 2 Reduced acceptor (R07412, EC 1.17.99.9). Catalysed by heme a synthase: EMK97_12245.
L-Proline <=> 1-Pyrroline-2-carboxylate. L-Proline + NAD+ <=> 1-Pyrroline-2-carboxylate + NADH + H+ (R01246, EC 1.5.1.49). Catalysed by 1-pyrroline-2-carboxylate reductase [NAD(P)H]: EMK97_00475.
L-Proline <=> 1-Pyrroline-2-carboxylate. L-Proline + NADP+ <=> 1-Pyrroline-2-carboxylate + NADPH + H+ (R01249, EC 1.5.1.49). Catalysed by 1-pyrroline-2-carboxylate reductase [NAD(P)H]: EMK97_00475.
Hydroxyproline <=> L-1-Pyrroline-3-hydroxy-5-carboxylate. Hydroxyproline + NAD+ <=> L-1-Pyrroline-3-hydroxy-5-carboxylate + NADH + H+ (R03291, EC 1.5.1.2). Catalysed by pyrroline-5-carboxylate reductase: EMK97_17965.
Hydroxyproline <=> L-1-Pyrroline-3-hydroxy-5-carboxylate. Hydroxyproline + NADP+ <=> L-1-Pyrroline-3-hydroxy-5-carboxylate + NADPH + H+ (R03293, EC 1.5.1.2). Catalysed by pyrroline-5-carboxylate reductase: EMK97_17965.
L-Proline <=> D-Proline (R01255, EC 5.1.1.4). Catalysed by proline racemase: EMK97_00485.
alpha-D-Ribose 1-phosphate <=> D-Ribose 5-phosphate (R01057, EC 5.4.2.2, 5.4.2.7). Catalysed by phosphoglucomutase: EMK97_04995; phosphopentomutase: EMK97_04275.
UMP <=> UTP. UTP + H2O <=> UMP + Diphosphate (R00662, EC 3.6.1.9). Catalysed by nucleoside triphosphate diphosphatase: EMK97_15905.
UMP <=> Uridine. UMP + H2O <=> Uridine + Orthophosphate (R00963, EC 3.1.3.5). Catalysed by 5'/3'-nucleotidase: surE; 5'-nucleotidase / UDP-sugar diphosphatase: EMK97_17255.
UMP <=> Uracil. UMP + Diphosphate <=> Uracil + 5-Phospho-alpha-D-ribose 1-diphosphate (R00966, EC 2.4.2.9). Catalysed by uracil phosphoribosyltransferase: EMK97_04300.
UMP <=> Uridine. UTP + Uridine <=> UDP + UMP (R00967). Catalysed by uridine kinase: EMK97_04280.
UMP <=> Uridine. GTP + Uridine <=> GDP + UMP (R00968, EC 2.7.1.48). Catalysed by uridine kinase: EMK97_04280.
UMP <=> Uridine. ITP + Uridine <=> IDP + UMP (R00970). Catalysed by uridine kinase: EMK97_04280.
UMP <=> Uridine. dGTP + Uridine <=> dGDP + UMP (R01880). Catalysed by uridine kinase: EMK97_04280.
UMP <=> Uridine. dTTP + Uridine <=> dTDP + UMP (R02097). Catalysed by uridine kinase: EMK97_04280.
UMP <=> Uridine. dCTP + Uridine <=> dCDP + UMP (R02327). Catalysed by uridine kinase: EMK97_04280.
UMP <=> Uridine. dUTP + Uridine <=> dUDP + UMP (R02332). Catalysed by uridine kinase: EMK97_04280.
UMP <=> Uracil. UMP + H2O <=> Uracil + D-Ribose 5-phosphate (R12955, EC 3.2.2.10). Catalysed by pyrimidine/purine-5'-nucleotide nucleosidase: EMK97_18560.
Riboflavin <=> FMN. FMN + H2O <=> Riboflavin + Orthophosphate (R00548, EC 3.1.3.102, 3.1.3.2). Catalysed by tartrate-resistant acid phosphatase type 5: EMK97_10515; FMN hydrolase / 5-amino-6-(5-phospho-D-ribitylamino)uracil phosphatase: EMK97_11035.
Thiamin diphosphate <=> Thiamin monophosphate. Thiamin diphosphate + H2O <=> Thiamin monophosphate + Orthophosphate (R00615, EC 3.6.1.-). Catalysed by ribosome biogenesis GTPase / thiamine phosphate phosphatase: rsgA.
Thiamin diphosphate <=> Thiamin triphosphate. Thiamin diphosphate + ADP <=> Thiamin triphosphate + AMP (R11319, EC 2.7.4.3). Catalysed by adenylate kinase: EMK97_06135.
Inositol 1-phosphate <=> myo-Inositol. Inositol 1-phosphate + H2O <=> myo-Inositol + Orthophosphate (R01185, EC 3.1.3.25). Catalysed by myo-inositol-1(or 4)-monophosphatase: EMK97_06710.
Phosphatidyl-myo-inositol monomannoside <=> Triacylated phosphatidyl-myo-inositol monomannoside. Acyl-CoA + Phosphatidyl-myo-inositol monomannoside <=> CoA + Triacylated phosphatidyl-myo-inositol monomannoside (R12039, EC 2.3.1.265). Catalysed by phosphatidylinositol dimannoside acyltransferase: EMK97_12065.
Phosphatidyl-myo-inositol dimannoside <=> Triacylated phosphatidyl-myo-inositol dimannoside. Acyl-CoA + Phosphatidyl-myo-inositol dimannoside <=> CoA + Triacylated phosphatidyl-myo-inositol dimannoside (R12042, EC 2.3.1.265). Catalysed by phosphatidylinositol dimannoside acyltransferase: EMK97_12065.
4-Hydroxybenzaldehyde <=> 4-Cresol. 4-Cresol + 4 Oxidized azurin + H2O <=> 4-Hydroxybenzaldehyde + 4 Reduced azurin + 4 H+ (R02675, EC 1.17.9.1). Catalysed by 4-cresol dehydrogenase (hydroxylating) flavoprotein subunit: EMK97_13360.
2-Polyprenyl-6-methoxy-1,4-benzoquinone <=> 2-Polyprenyl-3-methyl-6-methoxy-1,4-benzoquinone. 2-Polyprenyl-6-methoxy-1,4-benzoquinone + S-Adenosyl-L-methionine <=> 2-Polyprenyl-3-methyl-6-methoxy-1,4-benzoquinone + S-Adenosyl-L-homocysteine (R08774). Catalysed by demethylmenaquinone methyltransferase / 2-methoxy-6-polyprenyl-1,4-benzoquinol methylase: ubiE.
2-Polyprenyl-3-methyl-6-methoxy-1,4-benzoquinone <=> 2-Polyprenyl-3-methyl-5-hydroxy-6-methoxy-1,4-benzoquinone. 2-Polyprenyl-3-methyl-6-methoxy-1,4-benzoquinone + Reduced acceptor + Oxygen <=> 2-Polyprenyl-3-methyl-5-hydroxy-6-methoxy-1,4-benzoquinone + Acceptor + H2O (R08775, EC 1.14.13.-). Catalysed by 3-demethoxyubiquinol 3-hydroxylase: EMK97_18415.
meso-2,6-Diaminoheptanedioate <=> UDP-N-acetylmuramoyl-L-alanyl-gamma-D-glutamyl-meso-2,6-diaminopimelate. ATP + UDP-N-acetylmuramoyl-L-alanyl-D-glutamate + meso-2,6-Diaminoheptanedioate <=> ADP + Orthophosphate + UDP-N-acetylmuramoyl-L-alanyl-gamma-D-glutamyl-meso-2,6-diaminopimelate (R02788, EC 6.3.2.13). Catalysed by UDP-N-acetylmuramoyl-L-alanyl-D-glutamate--2,6-diaminopimelate ligase: EMK97_14130.
UDP-N-acetylmuramoyl-L-alanyl-gamma-D-glutamyl-meso-2,6-diaminopimelate <=> UDP-N-acetylmuramoyl-L-alanyl-D-glutamyl-6-carboxy-L-lysyl-D-alanyl-D-alanine. ATP + UDP-N-acetylmuramoyl-L-alanyl-gamma-D-glutamyl-meso-2,6-diaminopimelate + D-Alanyl-D-alanine <=> ADP + Orthophosphate + UDP-N-acetylmuramoyl-L-alanyl-D-glutamyl-6-carboxy-L-lysyl-D-alanyl-D-alanine (R04617, EC 6.3.2.10). Catalysed by UDP-N-acetylmuramoyl-tripeptide--D-alanyl-D-alanine ligase: murF (EMK97_14135).
UDP-N-acetylmuramoyl-L-alanyl-D-glutamyl-6-carboxy-L-lysyl-D-alanyl-D-alanine <=> Undecaprenyl-diphospho-N-acetylmuramoyl-L-alanyl-D-glutamyl-meso-2,6-diaminopimeloyl-D-alanyl-D-alanine. UDP-N-acetylmuramoyl-L-alanyl-D-glutamyl-6-carboxy-L-lysyl-D-alanyl-D-alanine + di-trans,poly-cis-Undecaprenyl phosphate <=> UMP + Undecaprenyl-diphospho-N-acetylmuramoyl-L-alanyl-D-glutamyl-meso-2,6-diaminopimeloyl-D-alanyl-D-alanine (R05630, EC 2.7.8.13). Catalysed by phospho-N-acetylmuramoyl-pentapeptide-transferase: EMK97_14140.
Undecaprenyl-diphospho-N-acetylmuramoyl-L-alanyl-D-glutamyl-meso-2,6-diaminopimeloyl-D-alanyl-D-alanine <=> Undecaprenyl-diphospho-N-acetylmuramoyl-(N-acetylglucosamine)-L-alanyl-D-glutamyl-meso-2,6-diaminopimeloyl-D-alanyl-D-alanine. Undecaprenyl-diphospho-N-acetylmuramoyl-L-alanyl-D-glutamyl-meso-2,6-diaminopimeloyl-D-alanyl-D-alanine + UDP-N-acetyl-alpha-D-glucosamine <=> Undecaprenyl-diphospho-N-acetylmuramoyl-(N-acetylglucosamine)-L-alanyl-D-glutamyl-meso-2,6-diaminopimeloyl-D-alanyl-D-alanine + UDP (R05032, EC 2.4.1.227). Catalysed by UDP-N-acetylglucosamine--N-acetylmuramyl-(pentapeptide) pyrophosphoryl-undecaprenol N-acetylglucosamine transferase: murG (EMK97_14155).
UDP-glucose <=> D-Glucose 1-phosphate. UDP-glucose + H2O <=> UMP + D-Glucose 1-phosphate (R00287, EC 3.6.1.9). Catalysed by nucleoside triphosphate diphosphatase: EMK97_15905.
Sucrose <=> D-Glucose + D-Fructose. Sucrose + H2O <=> D-Fructose + D-Glucose (R00801, EC 3.2.1.20). Catalysed by alpha-glucosidase: EMK97_01005, EMK97_14535.
O-Succinyl-L-homoserine <=> 2-Oxobutanoate. O-Succinyl-L-homoserine + H2O <=> 2-Oxobutanoate + Succinate + Ammonia (R00999, EC 2.5.1.48). Catalysed by cystathionine gamma-synthase: metB.
O-Succinyl-L-homoserine <=> L-Homocysteine. O-Succinyl-L-homoserine + Hydrogen sulfide <=> L-Homocysteine + Succinate (R01288, EC 2.5.1.48). Catalysed by cystathionine gamma-synthase: metB.
3-Indoleacetonitrile <=> Indole-3-acetate. 3-Indoleacetonitrile + 2 H2O <=> Indole-3-acetate + Ammonia (R03093, EC 3.5.5.1). Catalysed by nitrilase: EMK97_10955.
3-Oxoadipyl-CoA <=> 3-Oxoadipate. Succinyl-CoA + 3-Oxoadipate <=> Succinate + 3-Oxoadipyl-CoA (R02990, EC 2.8.3.6). Catalysed by 3-oxoadipate CoA-transferase, alpha subunit: EMK97_18295; 3-oxoadipate CoA-transferase, beta subunit: EMK97_18290.
Nicotinate D-ribonucleotide <=> Deamino-NAD+. Deamino-NAD+ + H2O <=> AMP + Nicotinate D-ribonucleotide (R03004, EC 3.6.1.22, 3.6.1.9). Catalysed by NAD+ diphosphatase: EMK97_18270; nucleoside triphosphate diphosphatase: EMK97_15905.
Nicotinate D-ribonucleotide <=> Nicotinate D-ribonucleoside. Nicotinate D-ribonucleotide + H2O <=> Nicotinate D-ribonucleoside + Orthophosphate (R03346, EC 3.1.3.5). Catalysed by 5'/3'-nucleotidase: surE; 5'-nucleotidase / UDP-sugar diphosphatase: EMK97_17255.
Nicotinate D-ribonucleoside <=> Nicotinate. Nicotinate D-ribonucleoside + Orthophosphate <=> Nicotinate + alpha-D-Ribose 1-phosphate + H+ (R02295, EC 2.4.2.1). Catalysed by purine-nucleoside phosphorylase: deoD.
NAD+ <=> NADP+. ATP + NAD+ <=> ADP + NADP+ (R00104, EC 2.7.1.23). Catalysed by NAD+ kinase: EMK97_17425.
NAD+ <=> NADP+. NADPH + NAD+ <=> NADP+ + NADH (R00112, EC 1.6.1.1). Catalysed by NAD(P) transhydrogenase: EMK97_12900.
NAD+ <=> Nicotinamide. NAD+ + Histone N6-acetyl-L-lysine + H2O <=> Nicotinamide + Histone-L-lysine + O-Acetyl-ADP-ribose + H+ (R10633, EC 2.3.1.286). Catalysed by NAD-dependent protein deacetylase/lipoamidase: EMK97_10900.
NAD+ <=> Nicotinamide. NAD+ + Protein N6-acetyl-L-lysine + H2O <=> Nicotinamide + Protein lysine + O-Acetyl-ADP-ribose + H+ (R10634, EC 2.3.1.286). Catalysed by NAD-dependent protein deacetylase/lipoamidase: EMK97_10900.
NAD+ <=> NADP+. NADPH + NAD+ + H+ <=> NADP+ + NADH + H+ (R13176, EC 7.1.1.1). Catalysed by proton-translocating NAD(P)+ transhydrogenase subunit alpha: EMK97_18715; proton-translocating NAD(P)+ transhydrogenase subunit beta: EMK97_18720.
dGDP <=> dGTP. dGTP + Pyruvate <=> dGDP + Phosphoenolpyruvate (R01858, EC 2.7.1.40). Catalysed by pyruvate kinase: pyk.
dGDP <=> dGMP. ATP + dGMP <=> ADP + dGDP (R02090, EC 2.7.4.8). Catalysed by guanylate kinase: EMK97_11915.
dCDP <=> dCMP. ATP + dCMP <=> ADP + dCDP (R01665, EC 2.7.4.25). Catalysed by CMP/dCMP kinase: EMK97_01890.
4-Methyl-2-oxopentanoate <=> L-Leucine. L-Leucine + H2O + NAD+ <=> 4-Methyl-2-oxopentanoate + Ammonia + NADH + H+ (R01088, EC 1.4.1.9). Catalysed by leucine dehydrogenase: EMK97_00915.
Links Enzyme N6-(lipoyl)lysine + 4-Methyl-2-oxopentanoate and [Dihydrolipoyllysine-residue (2-methylpropanoyl)transferase] S-(3-methylbutanoyl)dihydrolipoyllysine. 4-Methyl-2-oxopentanoate + Enzyme N6-(lipoyl)lysine <=> [Dihydrolipoyllysine-residue (2-methylpropanoyl)transferase] S-(3-methylbutanoyl)dihydrolipoyllysine + CO2 (R01702, EC 1.2.4.4). Catalysed by 2-oxoisovalerate dehydrogenase E1 component subunit alpha: EMK97_04985; 2-oxoisovalerate dehydrogenase E1 component subunit beta: EMK97_04980.
L-Alanine <=> Pyruvate. L-Alanine + NAD+ + H2O <=> Pyruvate + Ammonia + NADH + H+ (R00396, EC 1.4.1.1). Catalysed by alanine dehydrogenase: ald (EMK97_02375).
L-Alanine <=> D-Alanine (R00401, EC 5.1.1.1). Catalysed by alanine racemase: alr (EMK97_01055).
Formate <=> CO2. Formate + NAD+ <=> H+ + CO2 + NADH (R00519, EC 1.17.1.9). Catalysed by formate dehydrogenase major subunit: EMK97_01130.
Indole <=> L-Tryptophan. L-Tryptophan + H2O <=> Indole + Pyruvate + Ammonia (R00673, EC 4.1.99.1). Catalysed by tryptophanase: EMK97_00790.
Indole <=> L-Tryptophan. L-Serine + Indole <=> L-Tryptophan + H2O (R00674, EC 4.2.1.20). Catalysed by tryptophan synthase alpha chain: EMK97_18640; tryptophan synthase beta chain: trpB.
Pyridoxal phosphate <=> Pyridoxamine phosphate. Pyridoxamine phosphate + H2O + Oxygen <=> Pyridoxal phosphate + Ammonia + Hydrogen peroxide (R00277, EC 1.4.3.5). Catalysed by pyridoxamine 5'-phosphate oxidase: pdxH.
O-Phospho-L-serine <=> L-Cysteine. O-Phospho-L-serine + Hydrogen sulfide <=> L-Cysteine + Orthophosphate (R07274, EC 2.5.1.47). Catalysed by cysteine synthase: cysK.
Thymine <=> Thymidine. Thymidine + Orthophosphate <=> Thymine + 2-Deoxy-D-ribose 1-phosphate (R01570, EC 2.4.2.2, 2.4.2.4). Catalysed by thymidine phosphorylase: EMK97_03545, deoA (EMK97_04305); purine/pyrimidine-nucleoside phosphorylase: EMK97_10410.
Thymidine <=> dTMP. ATP + Thymidine <=> ADP + dTMP (R01567, EC 2.7.1.21). Catalysed by thymidine kinase: EMK97_04295.
dTTP <=> dTMP. dTTP + H2O <=> dTMP + Diphosphate (R11323, EC 3.6.1.9). Catalysed by nucleoside triphosphate diphosphatase: EMK97_15905.
dTMP <=> Thymine. dTMP + H2O <=> Thymine + 2-Deoxy-D-ribose 1-phosphate (R12956, EC 3.2.2.10). Catalysed by pyrimidine/purine-5'-nucleotide nucleosidase: EMK97_18560.
Thymidine <=> dTMP. dTMP + H2O <=> Thymidine + Orthophosphate (R01569, EC 3.1.3.5, 3.1.3.89). Catalysed by 5'/3'-nucleotidase: surE; 5'-deoxynucleotidase: EMK97_03625; 5'-nucleotidase / UDP-sugar diphosphatase: EMK97_17255.
7,8-Diaminononanoate <=> 8-Amino-7-(carboxyamino)nonanoate. 7,8-Diaminononanoate + CO2 <=> 8-Amino-7-(carboxyamino)nonanoate (R12933, EC 6.3.3.3). Catalysed by dethiobiotin synthetase: bioD.
3-Hydroxypimeloyl-CoA <=> 3-Oxopimeloyl-CoA. 3-Hydroxypimeloyl-CoA + NAD+ <=> 3-Oxopimeloyl-CoA + NADH + H+ (R05305, EC 1.1.1.35). Catalysed by 3-hydroxyacyl-CoA dehydrogenase / enoyl-CoA hydratase / 3-hydroxybutyryl-CoA epimerase: fadJ; 3-hydroxyacyl-CoA dehydrogenase / enoyl-CoA hydratase / 3-hydroxybutyryl-CoA epimerase / enoyl-CoA isomerase: fadB.
3-Oxopimeloyl-CoA <=> Glutaryl-CoA. 3-Oxopimeloyl-CoA + CoA <=> Glutaryl-CoA + Acetyl-CoA (R05586, EC 2.3.1.16). Catalysed by acetyl-CoA acyltransferase: fadI, fadA.
Biotin <=> Biotinyl-5'-AMP. ATP + Biotin <=> Diphosphate + Biotinyl-5'-AMP (R01074, EC 6.3.4.15). Catalysed by BirA family transcriptional regulator, biotin operon repressor / biotin---[acetyl-CoA-carboxylase] ligase: birA (EMK97_09900).
Biotinyl-5'-AMP <=> Holo-[carboxylase]. Biotinyl-5'-AMP + Apo-[carboxylase] <=> AMP + Holo-[carboxylase] (R05145, EC 6.3.4.15). Catalysed by BirA family transcriptional regulator, biotin operon repressor / biotin---[acetyl-CoA-carboxylase] ligase: birA.
HCO3- <=> CO2. HCO3- + H+ <=> CO2 + H2O (R10092, EC 4.2.1.1). Catalysed by carbonic anhydrase: EMK97_04730.
Maltose <=> D-Glucose. Maltose + H2O <=> 2 D-Glucose (R00028, EC 3.2.1.20). Catalysed by alpha-glucosidase: EMK97_01005, EMK97_14535.
Tetrahydrobiopterin <=> 4a-Hydroxytetrahydrobiopterin. L-Phenylalanine + Tetrahydrobiopterin + Oxygen <=> L-Tyrosine + 4a-Hydroxytetrahydrobiopterin (R07211, EC 1.14.16.1). Catalysed by phenylalanine-4-hydroxylase: EMK97_17725.
4a-Hydroxytetrahydrobiopterin <=> Dihydrobiopterin. 4a-Hydroxytetrahydrobiopterin <=> Dihydrobiopterin + H2O (R04734, EC 4.2.1.96). Catalysed by 4a-hydroxytetrahydrobiopterin dehydratase: EMK97_17730.
Tetrahydrobiopterin <=> 7,8-Dihydrobiopterin. Tetrahydrobiopterin + NADP+ <=> 7,8-Dihydrobiopterin + NADPH + H+ (R11765, EC 1.5.1.3). Catalysed by dihydrofolate reductase: EMK97_15170.
Reduced FMN <=> Prenylated FMNH2. Dimethylallyl phosphate + Reduced FMN <=> Prenylated FMNH2 + Orthophosphate (R11225, EC 2.5.1.129). Catalysed by flavin prenyltransferase: EMK97_09740.
S-(Hydroxymethyl)glutathione <=> S-Formylglutathione. S-(Hydroxymethyl)glutathione + NAD+ <=> S-Formylglutathione + NADH + H+ (R06983, EC 1.1.1.284). Catalysed by S-(hydroxymethyl)glutathione dehydrogenase / alcohol dehydrogenase: EMK97_06445.
S-Formylglutathione <=> Formate. S-Formylglutathione + H2O <=> Formate + Glutathione (R00527, EC 3.1.2.12). Catalysed by S-formylglutathione hydrolase: fghA (EMK97_06440).
Molybdoenzyme molybdenum cofactor <=> Guanylyl molybdenum cofactor. Molybdoenzyme molybdenum cofactor + GTP <=> Guanylyl molybdenum cofactor + Diphosphate (R11581, EC 2.7.7.77). Catalysed by molybdenum cofactor guanylyltransferase: EMK97_13005.
Molybdoenzyme molybdenum cofactor <=> Cytidylyl molybdenum cofactor. Molybdoenzyme molybdenum cofactor + CTP <=> Cytidylyl molybdenum cofactor + Diphosphate (R11582, EC 2.7.7.76). Catalysed by molybdenum cofactor cytidylyltransferase: EMK97_02885.
5-Oxoproline <=> L-Glutamate. ATP + 5-Oxoproline + 2 H2O <=> ADP + Orthophosphate + L-Glutamate (R00251, EC 3.5.2.9). Catalysed by 5-oxoprolinase (ATP-hydrolysing) subunit A: pxpA (EMK97_04130).
Propanoate <=> Propanoyl-CoA. ATP + Propanoate + CoA <=> AMP + Diphosphate + Propanoyl-CoA (R00925, EC 6.2.1.1, 6.2.1.17). Catalysed by acetyl-CoA synthetase: acs; propionyl-CoA synthetase: prpE (EMK97_08750).
Propanoate <=> Propanoyl phosphate. ATP + Propanoate <=> ADP + Propanoyl phosphate (R01353, EC 2.7.2.1). Catalysed by acetate kinase: EMK97_02970.
D-Tagatose 6-phosphate <=> D-Tagatose 1,6-bisphosphate. D-Tagatose 6-phosphate + ATP <=> D-Tagatose 1,6-bisphosphate + ADP (R03236, EC 2.7.1.11). Catalysed by 6-phosphofructokinase 1: EMK97_15530.
D-Tagatose 6-phosphate <=> D-Tagatose 1,6-bisphosphate. CTP + D-Tagatose 6-phosphate <=> CDP + D-Tagatose 1,6-bisphosphate (R03237, EC 2.7.1.11). Catalysed by 6-phosphofructokinase 1: EMK97_15530.
D-Tagatose 6-phosphate <=> D-Tagatose 1,6-bisphosphate. UTP + D-Tagatose 6-phosphate <=> UDP + D-Tagatose 1,6-bisphosphate (R03238, EC 2.7.1.11). Catalysed by 6-phosphofructokinase 1: EMK97_15530.
D-Tagatose 6-phosphate <=> D-Tagatose 1,6-bisphosphate. ITP + D-Tagatose 6-phosphate <=> IDP + D-Tagatose 1,6-bisphosphate (R03239, EC 2.7.1.11). Catalysed by 6-phosphofructokinase 1: EMK97_15530.
myo-Inositol 4-phosphate <=> myo-Inositol. myo-Inositol 4-phosphate + H2O <=> myo-Inositol + Orthophosphate (R01186, EC 3.1.3.25). Catalysed by myo-inositol-1(or 4)-monophosphatase: EMK97_06710.
3,4-Dihydroxymandelaldehyde <=> 3,4-Dihydroxyphenylethyleneglycol. 3,4-Dihydroxyphenylethyleneglycol + NAD+ <=> 3,4-Dihydroxymandelaldehyde + NADH + H+ (R04880, EC 1.1.1.1). Catalysed by S-(hydroxymethyl)glutathione dehydrogenase / alcohol dehydrogenase: EMK97_06445.
Creatinine <=> N-Methylhydantoin. Creatinine + H2O <=> N-Methylhydantoin + Ammonia (R02922, EC 3.5.4.21). Catalysed by cytosine/creatinine deaminase: EMK97_16850.
L-Glutamate 5-semialdehyde <=> L-Glutamate. L-Glutamate 5-semialdehyde + NAD+ + H2O <=> L-Glutamate + NADH + H+ (R00245, EC 1.2.1.88). Catalysed by RHH-type transcriptional regulator, proline utilization regulon repressor / proline dehydrogenase / delta 1-pyrroline-5-carboxylate dehydrogenase: putA.
3'-Phosphoadenylyl sulfate <=> Adenylyl sulfate. 3'-Phosphoadenylyl sulfate + H2O <=> Adenylyl sulfate + Orthophosphate (R00508, EC 3.1.3.7). Catalysed by 3'(2'), 5'-bisphosphate nucleotidase: cysQ (EMK97_09355).
Lactose <=> alpha-D-Glucose + D-Galactose. Lactose + H2O <=> alpha-D-Glucose + D-Galactose (R01678, EC 3.2.1.23). Catalysed by beta-galactosidase: EMK97_10185.
sn-Glycerol 3-phosphate <=> Glycerone phosphate. sn-Glycerol 3-phosphate + NAD+ <=> Glycerone phosphate + NADH + H+ (R00842, EC 1.1.1.94). Catalysed by glycerol-3-phosphate dehydrogenase (NAD(P)+): EMK97_13420.
sn-Glycerol 3-phosphate <=> Glycerone phosphate. sn-Glycerol 3-phosphate + NADP+ <=> Glycerone phosphate + NADPH + H+ (R00844, EC 1.1.1.94). Catalysed by glycerol-3-phosphate dehydrogenase (NAD(P)+): EMK97_13420.
